One subsystem of AGORA 1.03 Clostridium saccharogumia DSM 17460, a genome-scale metabolic model of Clostridium saccharogumia DSM 17460: 11 reactions and 7 genes.

1. DCMP Deaminase, EC 3.5.4.12
   dCMP + H2O + H+ <=> dUMP + Ammonium  (cytosol)
   Genes: g.240337.CDS.1591

2. 5-Nucleotidase (dUMP), EC 3.1.3.5, 3.1.3.89
   dUMP + H2O => Deoxyuridine + phosphate  (cytosol)

3. dCTP aminohydrolase (dUMP-forming)
   dCTP + 2 H2O => dUMP + Ammonium + Diphosphate  (cytosol)
   Genes: g.240337.CDS.1385

4. Deoxycytidine Deaminase, EC 3.5.4.5
   Deoxycytidine + H2O + H+ => Deoxyuridine + Ammonium  (cytosol)
   Genes: g.240337.CDS.1385 or g.240337.CDS.133

5. DUTP Diphosphatase, EC 3.6.1.-, 3.6.1.23, 3.6.1.9
   dUTP + H2O => dUMP + H+ + Diphosphate  (cytosol)
   Genes: g.240337.CDS.755 or (g.240337.CDS.798 or g.240337.CDS.2409)

6. 5-Nucleotidase (UMP), EC 3.1.3.5
   H2O + UMP => phosphate + Uridine  (cytosol)

7. Pyrimidine-Nucleoside Phosphorylase (Uracil), EC 2.4.2.2, 2.4.2.3
   phosphate + Uridine <=> alpha-D-Ribose 1-phosphate + uracil  (cytosol)
   Genes: g.240337.CDS.1425

8. pyrimidine nucleoside phosphorylase cytosine
   cytosine + alpha-D-Ribose 1-phosphate <=> Cytidine + phosphate  (cytosol)
   Genes: g.240337.CDS.1425

9. Cytidine Deaminase, EC 3.5.4.5
   Cytidine + H2O + H+ => Ammonium + Uridine  (cytosol)
   Genes: g.240337.CDS.1385 or g.240337.CDS.133

10. 5-Nucleotidase (CMP), EC 3.1.3.5, 3.1.3.91
   CMP + H2O => Cytidine + phosphate  (cytosol)

11. 5-Nucleotidase (dTMP), EC 3.1.3.35, 3.1.3.5, 3.1.3.89
   dTMP + H2O => phosphate + Thymidine  (cytosol)

Subsystem: Pyrimidine catabolism